Nicotinate and nicotinamide metabolism in Ligilactobacillus salivarius
Subsystem of Lactobacillus salivarius strain JCM 1040 (Tjmoutinho/Lactobacillus), a genome-scale metabolic model of Ligilactobacillus salivarius. It holds 8 reactions and 9 genes.
The model file names no subsystems; reactions are grouped by the subsystem or pathway that their identifiers have in BiGG, VMH, KEGG or MetaCyc, so a group may be only a fragment of its pathway.

1. Nicotinamide amidohydrolase (rxn00938_c), EC 3.5.1.19, 3.5.1.4
   H2O + Nicotinamide => NH3 + Niacin  (cytosol)
   Genes: 1624__SBML_DOT7SBML_DOT__peg_._526 or 1624__SBML_DOT7SBML_DOT__peg_._767

2. Nicotinate D-ribonucleotide:diphosphate phosphoribosyltransferase (rxn01265_c), EC 2.4.2.11
   PPi + Nicotinate ribonucleotide <=> PRPP + Niacin  (cytosol)
   Genes: 1624__SBML_DOT7SBML_DOT__peg_._295 or 1624__SBML_DOT7SBML_DOT__peg_._768

3. Nicotinate-nucleotide:pyrophosphate phosphoribosyltransferase (carboxylating) (rxn02402_c), EC 2.4.2.19
   H+ + PRPP + Quinolinate => CO2 + PPi + Nicotinate ribonucleotide  (cytosol)
   Genes: 1624__SBML_DOT7SBML_DOT__peg_._343

4. ATP:nicotinamide-nucleotide adenylyltransferase (rxn02155_c), EC 2.7.7.1, 2.7.7.18
   ATP + Nicotinate ribonucleotide <=> PPi + Deamido-NAD  (cytosol)
   Genes: 1624__SBML_DOT7SBML_DOT__peg_._1475 or 1624__SBML_DOT7SBML_DOT__peg_._1475

5. deamido-NAD+:ammonia ligase (AMP-forming) (rxn00138_c), EC 6.3.1.5, 6.3.5.1
   ATP + NH3 + Deamido-NAD => NAD + PPi + AMP + 2 H+  (cytosol)
   Genes: 1624__SBML_DOT7SBML_DOT__peg_._294

6. ATP:N-ribosylnicotinamide 5'-phosphotransferase (rxn01671_c), EC 2.7.1.22
   ATP + N-Ribosylnicotinamide <=> ADP + H+ + Nicotinamide ribonucleotide  (cytosol)
   Genes: 1624__SBML_DOT7SBML_DOT__peg_._1546

7. ATP:nicotinamide-nucleotide adenylyltransferase (rxn00105_c), EC 2.7.7.1, 2.7.7.18
   ATP + Nicotinamide ribonucleotide <=> NAD + PPi  (cytosol)
   Genes: 1624__SBML_DOT7SBML_DOT__peg_._1475

8. ATP:NAD+ 2'-phosphotransferase (rxn00077_c), EC 2.7.1.23
   ATP + NAD <=> NADP + ADP + H+  (cytosol)
   Genes: 1624__SBML_DOT7SBML_DOT__peg_._338